# De Novo Triacylglycerol Biosynthesis TG(22:1(13Z)/22:5(4Z,7Z,10Z,13Z,16Z)/24:0) (SMP0077055, PW078071)

Organism: Bos taurus
Category: Metabolic

## Summary
A triglyceride (TG, triacylglycerol, TAG, or triacylglyceride) is an ester derived from glycerol and three fatty acids. Triglycerides are the main constituents of body fat in humans and other animals, as well as vegetable fat. They are also present in the blood to enable the bidirectional transference of adipose fat and blood glucose from the liver, and are a major component of human skin oils (Wikipedia). De novo biosynthesis of triglycerides is also known as the phosphatidic acid pathway, and it is mainly associated with the liver and adipose tissue. All membrane-localized enzymes are coloured dark green in the image. First, dihydroxyacetone phosphate (or glycerone phosphate) from glycolysis is used by the cytosolic enzyme glycerol-3-phosphate dehydrogenase [NAD(+)] to synthesize sn-glycerol 3-phosphate. Second, the mitochondrial outer membrane enzyme glycerol-3-phosphate acyltransferase esterifies an acyl-group to the sn-1 position of sn-glycerol 3-phosphate to form 1-acyl-sn-glycerol 3-phosphate (lysophosphatidic acid or LPA). The next three steps are localized to the endoplasmic reticulum membrane. The enzyme 1-acyl-sn-glycerol-3-phosphate acyltransferase converts LPA into phosphatidic acid (1,2-diacyl-sn-glycerol 3-phosphate) by esterifying an acyl-group to the sn-2 position of the glycerol backbone. Next, magnesium-dependent phosphatidate phosphatase catalyzes the conversion of phosphatidic acid into diacylglycerol. Last, the enzyme diacylglycerol O-acyltransferase synthesizes triacylglycerol from diacylglycerol and a fatty acyl-CoA.

## Proteins
Glycerol-3-phosphate dehydrogenase [NAD(+)], cytoplasmic (GPD1, Q5EA88); Dihydroxyacetone phosphate acyltransferase (GNPAT, A4IF87); Lipin 1 (LPIN1, E1BPE8); Diacylglycerol O-acyltransferase 1 (DGAT1, Q8MK44); 1-acyl-sn-glycerol-3-phosphate acyltransferase alpha (AGPAT1, Q95JH2)

## Metabolites
Coenzyme A; DG(22:1(13Z)/22:5(4Z,7Z,10Z,13Z,16Z)/0:0); Dihydroxyacetone phosphate; Erucoyl-CoA; Glycerol 3-phosphate; Hydrogen Ion; LPA(22:1(13Z)/0:0); NAD; NADH; Osbondoyl-CoA; PA(22:1(13Z)/22:5(4Z,7Z,10Z,13Z,16Z)); Phosphate; TG(22:1(13Z)/22:5(4Z,7Z,10Z,13Z,16Z)/24:0); Tetracosanoyl-CoA; Water

## Steps
1. NADH + Dihydroxyacetone phosphate + Hydrogen Ion => NAD + Glycerol 3-phosphate; enzyme: Glycerol-3-phosphate dehydrogenase [NAD(+)], cytoplasmic (GPD1)
2. Glycerol 3-phosphate + Erucoyl-CoA => Coenzyme A + LPA(22:1(13Z)/0:0); enzyme: Dihydroxyacetone phosphate acyltransferase (GNPAT)
3. Transport: LPA(22:1(13Z)/0:0) [Mitochondrial Outer Membrane] => LPA(22:1(13Z)/0:0) [Endoplasmic Reticulum Membrane]
4. LPA(22:1(13Z)/0:0) + Osbondoyl-CoA => Coenzyme A + PA(22:1(13Z)/22:5(4Z,7Z,10Z,13Z,16Z)); enzyme: 1-acyl-sn-glycerol-3-phosphate acyltransferase alpha (AGPAT1)
5. Water + PA(22:1(13Z)/22:5(4Z,7Z,10Z,13Z,16Z)) => DG(22:1(13Z)/22:5(4Z,7Z,10Z,13Z,16Z)/0:0) + Phosphate; enzyme: Lipin 1 (LPIN1)
6. Tetracosanoyl-CoA + DG(22:1(13Z)/22:5(4Z,7Z,10Z,13Z,16Z)/0:0) => Coenzyme A + TG(22:1(13Z)/22:5(4Z,7Z,10Z,13Z,16Z)/24:0); enzyme: Diacylglycerol O-acyltransferase 1 (DGAT1)

## Linked pathways
Glycolysis via Dihydroxyacetone phosphate